universe_cyanobacteria (cdanielmachado/carveme): NO3 transport
Organism: an organism or community that the file does not name
1 reaction.
The model file names no subsystems; reactions are grouped by the subsystem or pathway that their identifiers have in BiGG, VMH, KEGG or MetaCyc, so a group may be only a fragment of its pathway.

Boundary reactions, extracellular space, both ways: Nitrate.